Pentose and glucuronate interconversions in Parabacteroides sp. HGS0025
Subsystem of 1078087.0 (lanl/friendlyNets), a genome-scale metabolic model of Parabacteroides sp. HGS0025. It holds 19 reactions and 18 genes.
The model file names no subsystems; reactions are grouped by the subsystem or pathway that their identifiers have in BiGG, VMH, KEGG or MetaCyc, so a group may be only a fragment of its pathway.

1. ATP:D-ribulose 5-phosphotransferase (rxn01114_c0), EC 2.7.1.16, 2.7.1.47
   D-Ribulose + ATP -> ADP + H+ + D-Ribulose5-phosphate  (cytosol)
   Genes: KKB49958.1 or KKB49743.1

2. 5-Dehydro-4-deoxy-D-glucuronate ketol-isomerase (rxn03043_c0), EC 5.3.1.17
   5-Dehydro-4-deoxy-D-glucuronate <-> 2,5-Diketo-3-deoxy-D-gluconate  (cytosol)
   Genes: KKB48103.1

3. 2-Dehydro-3-deoxy-D-gluconate:NAD+ 5-oxidoreductase (rxn01124_c0), EC 1.1.1.125, 1.1.1.127
   2-keto-3-deoxygluconate + NAD <-> NADH + H+ + 2,5-Diketo-3-deoxy-D-gluconate  (cytosol)
   Genes: KKB48102.1

4. L-Arabinose aldose-ketose-isomerase (rxn01292_c0), EC 5.3.1.4
   L-Arabinose <-> L-Ribulose  (cytosol)
   Genes: KKB49742.1

5. ATP:L-ribulose 5-phosphotransferase (rxn01763_c0), EC 2.7.1.16
   ATP + L-Ribulose -> ADP + H+ + L-ribulose-5-phosphate  (cytosol)
   Genes: KKB49958.1 or KKB49743.1

6. L-ribulose-5-phosphate 4-epimerase (rxn04082_c0), EC 5.1.3.4
   L-ribulose-5-phosphate <-> D-Xylulose5-phosphate  (cytosol)
   Genes: KKB49741.1

7. D-xylose aldose-ketose-isomerase (rxn01044_c0), EC 5.3.1.5
   Xylose <-> D-Lyxulose  (cytosol)
   Genes: KKB50768.1

8. ATP:D-xylulose 5-phosphotransferase (rxn01199_c0), EC 2.7.1.17
   D-Lyxulose + ATP -> D-Xylulose5-phosphate + ADP + H+  (cytosol)
   Genes: KKB52679.1 or KKB50767.1

9. D-Galacturonate aldose-ketose-isomerase (rxn01457_c0), EC 5.3.1.12
   D-Galacturonate <-> D-Tagaturonate  (cytosol)
   Genes: KKB47183.1

10. D-Altronate:NAD+ 3-oxidoreductase (rxn01857_c0), EC 1.1.1.58
   D-Altronate + NAD <-> NADH + H+ + D-Tagaturonate  (cytosol)
   Genes: KKB46548.1

11. D-Galacturonate aldose-ketose-isomerase (rxn15293_c0), EC 5.3.1.12
   galacturonate <-> D-Tagaturonate  (cytosol)
   Genes: KKB47183.1

12. ATP:L-xylulose 1-phosphotransferase (rxn01390_c0), EC 2.7.1.5
   L-Lyxulose + ATP -> L-Xylulose 1-phosphate + ADP + H+  (cytosol)
   Genes: KKB51788.1

13. D-altronate hydro-lyase (2-dehydro-3-deoxy-D-gluconate-forming) (rxn01122_c0), EC 4.2.1.7
   D-Altronate -> H2O + 2-keto-3-deoxygluconate  (cytosol)
   Genes: KKB46549.1

14. D-Mannonate:NAD+ 5-oxidoreductase (rxn01775_c0), EC 1.1.1.57
   D-Mannonate + NAD <-> D-Fructuronate + NADH + H+  (cytosol)
   Genes: KKB48240.1

15. D-glucuronate aldose-ketose-isomerase (rxn01080_c0), EC 5.3.1.12
   Glucuronate <-> D-Fructuronate  (cytosol)
   Genes: KKB47183.1

16. D-mannonate hydro-lyase (rxn03885_c0), EC 4.2.1.8
   D-Mannonate -> H2O + 2-keto-3-deoxygluconate  (cytosol)
   Genes: KKB48241.1

17. L-lyxose aldose-ketose-isomerase (rxn01394_c0), EC 5.3.1.-
   L-Lyxulose <-> L-Lyxose  (cytosol)
   Genes: KKB51787.1

18. UTP:alpha-D-glucose-1-phosphate uridylyltransferase (rxn00213_c0), EC 2.7.7.9
   UTP + Glucose-1-phosphate -> PPi + UDP-glucose  (cytosol)

19. UDP-glucose:NAD+ 6-oxidoreductase (rxn00211_c0), EC 1.1.1.22
   UDP-glucose + H2O + 2 NAD <-> UDPglucuronate + 2 NADH + 3 H+  (cytosol)
   Genes: KKB46613.1 or KKB51043.1